Pantothenate and CoA biosynthesis in Bdellovibrio exovorus JSS
Subsystem of Path2Models BMID000000142753, a genome-scale metabolic model of Bdellovibrio exovorus JSS. It holds 14 reactions and 9 genes.
The model assigns no subsystems; reactions are grouped by the KEGG pathway of their KEGG reaction, so a group may be only a fragment of its pathway. Arrows are two-way because the pipeline did not curate directions.

1. L-Valine:2-oxoglutarate aminotransferase, EC 2.6.1.42, 2.6.1.6
   3-methyl-2-oxobutanoate + L-glutamate ⇌ L-valine zwitterion + 2-oxoglutarate  (intracellular)
   Genes: A11Q_1695 or A11Q_1315

2. L-aspartate 1-carboxy-lyase (beta-alanine-forming), EC 4.1.1.11, 4.1.1.15
   H(+) + L-aspartate(1-) ⇌ CO(2) + beta-alanine zwitterion  (intracellular)
   Genes: A11Q_2265

3. (R)-Pantoate:beta-alanine ligase (AMP-forming), EC 6.3.2.1
   H(+) + diphosphate(3-) + AMP + (R)-pantothenate ⇌ beta-alanine zwitterion + ATP + (R)-pantoate  (intracellular)
   Genes: A11Q_2262

4. Pantothenate amidohydrolase, EC 3.5.1.22
   H2O + (R)-pantothenate ⇌ beta-alanine zwitterion + (R)-pantoate  (intracellular)
   Genes: A11Q_2262

5. N-[(R)-4'-Phosphopantothenoyl]-L-cysteine carboxy-lyase, EC 4.1.1.36
   H(+) + N-[(R)-4-phosphonatopantothenoyl]-L-cysteinate ⇌ CO(2) + D-pantetheine 4'-phosphate  (intracellular)
   Genes: A11Q_2263

6. ATP:pantothenate 4'-phosphotransferase, EC 2.7.1.33, 2.7.1.34
   H(+) + D-pantetheine 4'-phosphate + ADP ⇌ pantetheine + ATP  (intracellular)
   Genes: A11Q_2264

7. ATP:pantetheine-4'-phosphate adenylyltransferase, EC 2.7.7.3
   H(+) + ATP + D-pantetheine 4'-phosphate ⇌ diphosphate(3-) + 3'-dephospho-CoA(2-)  (intracellular)
   Genes: A11Q_2075

8. ATP:dephospho-CoA 3'-phosphotransferase, EC 2.7.1.24
   H(+) + CoA + ADP ⇌ ATP + 3'-dephospho-CoA(2-)  (intracellular)
   Genes: A11Q_1997

9. Dephospho-CoA nucleotidohydrolase, EC 3.6.1.9
   H2O + 3'-dephospho-CoA(2-) ⇌ 2 H(+) + AMP + D-pantetheine 4'-phosphate  (intracellular)
   Genes: A11Q_2075

10. (R)-4'-Phosphopantothenate:L-cysteine ligase, EC 6.3.2.5
   H(+) + diphosphate(3-) + AMP + N-[(R)-4-phosphonatopantothenoyl]-L-cysteinate ⇌ ATP + (R)-4'-phosphopantothenate + L-cysteine zwitterion  (intracellular)
   Genes: A11Q_2263

11. (R)-4'-Phosphopantothenate:L-cysteine ligase, EC 6.3.2.5
   (R)-4'-phosphopantothenate + L-cysteine zwitterion + CTP(3-) ⇌ H(+) + diphosphate(3-) + CMP + N-[(R)-4-phosphonatopantothenoyl]-L-cysteinate  (intracellular)
   Genes: A11Q_2263

12. ATP:pantothenate 4'-phosphotransferase, EC 2.7.1.33
   H(+) + N-[(R)-4-phosphonatopantothenoyl]-L-cysteinate + ADP ⇌ ATP + N-[(R)-pantothenoyl]-L-cysteinate  (intracellular)
   Genes: A11Q_2264

13. ATP:pantothenate 4'-phosphotransferase, EC 2.7.1.33
   H(+) + (R)-4'-phosphopantothenate + ADP ⇌ ATP + (R)-pantothenate  (intracellular)
   Genes: A11Q_2264

14. 5,10-Methylenetetrahydrofolate:3-methyl-2-oxobutanoate hydroxymethyltransferase, EC 2.1.2.11
   (6R)-5,10-methylenetetrahydrofolate + H2O + 3-methyl-2-oxobutanoate ⇌ (6S)-5,6,7,8-tetrahydrofolate + 2-dehydropantoate  (intracellular)
   Genes: A11Q_2261

Genes: A11Q_1695, A11Q_1315, A11Q_2262, A11Q_2265, A11Q_1997, A11Q_2264, A11Q_2263, A11Q_2261, A11Q_2075